One subsystem of Path2Models BMID000000142473, a genome-scale metabolic model of Amycolatopsis mediterranei S699: 53 reactions and 57 genes.
The model assigns no subsystems; reactions are grouped by the KEGG pathway of their KEGG reaction, so a group may be only a fragment of its pathway. Arrows are two-way because the pipeline did not curate directions.

1. ATP:UMP phosphotransferase, EC 2.7.4.14, 2.7.4.22, 2.7.4.25, 2.7.4.4
   UDP + ADP ⇌ ATP + UMP(2-)  (intracellular)
   Genes: AMES_1960 or AMES_5915
   KEGG R00158

2. UMP:diphosphate phospho-alpha-D-ribosyltransferase, EC 2.4.2.9
   uracil + 5-phosphoribosyl diphosphate ⇌ diphosphate(3-) + UMP(2-)  (intracellular)
   Genes: AMES_0882 or AMES_2717
   KEGG R00966

3. Orotidine-5'-phosphate:diphosphate phospho-alpha-D-ribosyl-transferase, EC 2.4.2.10
   orotate + 5-phosphoribosyl diphosphate ⇌ diphosphate(3-) + orotidine 5'-phosphate(3-)  (intracellular)
   Genes: AMES_5566 or AMES_9012
   KEGG R01870

4. orotidine-5'-phosphate carboxy-lyase (UMP-forming), EC 4.1.1.23
   H(+) + orotidine 5'-phosphate(3-) ⇌ CO(2) + UMP(2-)  (intracellular)
   Genes: AMES_2725
   KEGG R00965

5. Uridine 5'-monophosphate phosphohydrolase, EC 3.1.3.1, 3.1.3.2, 3.1.3.25, 3.1.3.31, 3.1.3.5, 3.1.4.16
   H2O + UMP(2-) ⇌ uridine + phosphate  (intracellular)
   Genes: AMES_3407 or AMES_7700 or AMES_9053
   KEGG R00963

6. Cytidine aminohydrolase, EC 3.5.4.5
   H(+) + H2O + cytidine ⇌ NH4(+) + uridine  (intracellular)
   Genes: AMES_0857
   KEGG R01878

7. CTP aminohydrolase, EC 3.5.4.13
   H(+) + H2O + CTP(3-) ⇌ UTP (3-) + NH4(+)  (intracellular)
   Genes: AMES_6651 or AMES_9043
   KEGG R00568

8. UTP:ammonia ligase (ADP-forming), EC 6.3.4.2
   2 H(+) + CTP(3-) + ADP + phosphate ⇌ UTP (3-) + NH4(+) + ATP  (intracellular)
   Genes: AMES_5930
   KEGG R00571

9. Cytosine aminohydrolase, EC 3.5.4.1
   H(+) + H2O + cytosine ⇌ NH4(+) + uracil  (intracellular)
   Genes: AMES_1982
   KEGG R00974

10. dCTP aminohydrolase, EC 3.5.4.13, 3.5.4.14
   H(+) + H2O + dCTP(3-) ⇌ NH4(+) + dUTP(3-)  (intracellular)
   Genes: AMES_6651 or AMES_9043
   KEGG R02325

11. dUTP nucleotidohydrolase, EC 3.6.1.19, 3.6.1.23
   H2O + dUTP(3-) ⇌ H(+) + diphosphate(3-) + dUMP  (intracellular)
   Genes: AMES_2579 or AMES_7585 or AMES_8088
   KEGG R02100

12. 5,10-methylenetetrahydrofolate,NADPH:dUMP C-methyltransferase, EC 2.1.1.148
   H(+) + (6R)-5,10-methylenetetrahydrofolate + dUMP + NADPH ⇌ dTMP + NADP(+) + (6S)-5,6,7,8-tetrahydrofolate  (intracellular)
   Genes: AMES_6214
   KEGG R06613

13. 5,10-Methylenetetrahydrofolate:dUMP C-methyltransferase, EC 2.1.1.45
   (6R)-5,10-methylenetetrahydrofolate + dUMP ⇌ dTMP + dihydrofolate(2-)  (intracellular)
   Genes: AMES_4059
   KEGG R02101

14. ATP:dTMP phosphotransferase, EC 2.7.4.12, 2.7.4.9
   dTDP + ADP ⇌ dTMP + ATP  (intracellular)
   Genes: AMES_7880 or AMES_8655
   KEGG R02094

15. Thymidylate 5'-phosphohydrolase, EC 3.1.3.35, 3.1.3.5
   H2O + dTMP ⇌ thymidine + phosphate  (intracellular)
   Genes: AMES_3407 or AMES_7700 or AMES_9053
   KEGG R01569

16. ATP:thymidine 5'-phosphotransferase, EC 2.7.1.21
   H(+) + dTMP + ADP ⇌ ATP + thymidine  (intracellular)
   Genes: AMES_4668
   KEGG R01567

17. thymidine:phosphate deoxy-alpha-D-ribosyltransferase, EC 2.4.2.2, 2.4.2.4
   thymidine + phosphate ⇌ thymine + 2-deoxy-alpha-D-ribose 1-phosphate(2-)  (intracellular)
   Genes: AMES_0858
   KEGG R01570

18. deoxyuridine:orthophosphate 2-deoxy-D-ribosyltransferase, EC 2.4.2.1, 2.4.2.2, 2.4.2.23, 2.4.2.4
   2'-deoxyuridine + phosphate ⇌ uracil + 2-deoxy-alpha-D-ribose 1-phosphate(2-)  (intracellular)
   Genes: AMES_0905 or AMES_0858
   KEGG R02484

19. uracil hydro-lyase (adding D-ribose 5-phosphate;pseudouridine-5'-phosphate-forming), EC 3.2.-.-, 4.2.1.70
   H2O + pseudouridine 5'-phosphate(2-) ⇌ uracil + D-ribose 5-phosphate  (intracellular)
   Genes: AMES_2546
   KEGG R01055

20. 5-Methylcytosine aminohydrolase, EC 3.5.4.1
   H(+) + H2O + 5-methylcytosine ⇌ NH4(+) + thymine  (intracellular)
   Genes: AMES_1982
   KEGG R01411

21. Deoxycytidine aminohydrolase, EC 3.5.4.14, 3.5.4.5
   H(+) + H2O + 2'-deoxycytidine ⇌ NH4(+) + 2'-deoxyuridine  (intracellular)
   Genes: AMES_0857
   KEGG R02485

22. ATP:deoxyuridine 5'-phosphotransferase, EC 2.7.1.21, 2.7.1.76
   H(+) + dUMP + ADP ⇌ ATP + 2'-deoxyuridine  (intracellular)
   Genes: AMES_4668
   KEGG R02099

23. NADPH:oxidized-thioredoxin oxidoreductase, EC 1.6.4.5, 1.8.1.9
   H(+) + thioredoxin disulfide + NADPH ⇌ thioredoxin + NADP(+)  (intracellular)
   Genes: AMES_1462 or AMES_7940 or AMES_9214
   KEGG R02016

24. 3-hydroxypropionate:NADP+ oxidoreductase, EC 1.1.1.-, 1.1.1.298
   H(+) + 3-oxopropanoate + NADPH ⇌ NADP(+) + 3-hydroxypropanoate  (intracellular)
   Genes: AMES_6795 or AMES_5265
   KEGG R09289

25. 2'-Deoxyuridine 5'-diphosphate:oxidized-thioredoxin 2'-oxidoreductase, EC 1.17.4.1
   thioredoxin + UDP ⇌ thioredoxin disulfide + H2O + dUDP  (intracellular)
   Genes: AMES_2367 or AMES_2849 or AMES_2850 or AMES_8364
   KEGG R02018

26. ATP:dUDP phosphotransferase, EC 2.7.4.6
   H(+) + ATP + dUDP ⇌ dUTP(3-) + ADP  (intracellular)
   Genes: AMES_6615
   KEGG R02331

27. ATP:dUMP phosphotransferase, EC 2.7.4.14, 2.7.4.22, 2.7.4.25, 2.7.4.4, 2.7.4.9, 2.7.4.-
   dUDP + ADP ⇌ dUMP + ATP  (intracellular)
   Genes: AMES_7880 or AMES_8655
   KEGG R02098

28. 2'-Deoxycytidine diphosphate:oxidized-thioredoxin 2'-oxidoreductase, EC 1.17.4.1
   thioredoxin + CDP ⇌ thioredoxin disulfide + H2O + dCDP  (intracellular)
   Genes: AMES_2367 or AMES_2849 or AMES_2850 or AMES_8364
   KEGG R02024

29. ATP:dCDP phosphotransferase, EC 2.7.4.6
   H(+) + ATP + dCDP ⇌ dCTP(3-) + ADP  (intracellular)
   Genes: AMES_6615
   KEGG R02326

30. Deoxycytidine triphosphate:DNA deoxynucleotidyltransferase (DNA-directed), EC 2.7.7.7
   diphosphate(3-) + DNA ⇌ dCTP(3-) + DNA  (intracellular)
   Genes: AMES_0002 or AMES_0169 or AMES_2134 or AMES_2183 or AMES_6050 or AMES_6587 or AMES_6876 or AMES_8654 or AMES_8702 or AMES_8783
   KEGG R00377

31. deoxythymidine triphosphate:DNA deoxynucleotidyltransferase (DNA-directed), EC 2.7.7.7
   diphosphate(3-) + DNA ⇌ dTTP(3-) + DNA  (intracellular)
   Genes: AMES_0002 or AMES_0169 or AMES_2134 or AMES_2183 or AMES_6050 or AMES_6587 or AMES_6876 or AMES_8654 or AMES_8702 or AMES_8783
   KEGG R00378

32. ATP:dTDP phosphotransferase, EC 2.7.4.6
   H(+) + dTDP + ATP ⇌ dTTP(3-) + ADP  (intracellular)
   Genes: AMES_6615
   KEGG R02093

33. ATP:dCMP phosphotransferase, EC 2.7.4.14, 2.7.4.25, 2.7.4.-
   dCDP + ADP ⇌ dCMP(2-) + ATP  (intracellular)
   Genes: AMES_5915
   KEGG R01665

34. 2'-Deoxycytidine 5'-monophosphate phosphohydrolase, EC 3.1.3.-, 3.1.3.5
   H2O + dCMP(2-) ⇌ 2'-deoxycytidine + phosphate  (intracellular)
   Genes: AMES_3407 or AMES_7700 or AMES_9053
   KEGG R01664

35. dCDP nucleotidohydrolase, EC 3.6.1.12, 3.6.1.15, 3.6.1.19, 3.6.1.6, 3.6.1.9
   H2O + dCDP ⇌ H(+) + dCMP(2-) + phosphate  (intracellular)
   Genes: AMES_5915
   KEGG R01667

36. UTP:RNA uridylyltransferase, EC 2.7.7.48, 2.7.7.52, 2.7.7.6
   diphosphate(3-) + A 3'-phosphopolynucleotide ⇌ UTP (3-) + A 3'-phosphopolynucleotide  (intracellular)
   Genes: AMES_0654 or AMES_0655 or AMES_0706 or AMES_2728
   KEGG R00443

37. polyribonucleotide:phosphate uridylyltransferase, EC 2.7.7.8
   UDP + A 3'-phosphopolynucleotide ⇌ A 3'-phosphopolynucleotide + phosphate  (intracellular)
   Genes: AMES_6227
   KEGG R00438

38. CTP:RNA cytidylyltransferase (DNA-directed), EC 2.7.7.48, 2.7.7.6
   A 3'-phosphopolynucleotide + CTP(3-) ⇌ diphosphate(3-) + A 3'-phosphopolynucleotide  (intracellular)
   Genes: AMES_0654 or AMES_0655 or AMES_0706 or AMES_2728
   KEGG R00442

39. polyribonucleotide:phosphate cytidylyltransferase, EC 2.7.7.8
   CDP + A 3'-phosphopolynucleotide ⇌ A 3'-phosphopolynucleotide + phosphate  (intracellular)
   Genes: AMES_6227
   KEGG R00440

40. Uridine triphosphate pyrophosphohydrolase, EC 3.1.3.31, 3.1.4.1, 3.6.1.19, 3.6.1.23, 3.6.1.8, 3.6.1.9
   H(+) + diphosphate(3-) + UMP(2-) ⇌ UTP (3-) + H2O  (intracellular)
   Genes: AMES_7585 or AMES_8088
   KEGG R00662

41. ATP:UDP phosphotransferase, EC 2.7.4.6
   H(+) + UDP + ATP ⇌ UTP (3-) + ADP  (intracellular)
   Genes: AMES_6615
   KEGG R00156

42. UTP:L-glutamine amido-ligase (ADP-forming), EC 6.3.4.2
   2 H(+) + CTP(3-) + ADP + L-glutamate + phosphate ⇌ UTP (3-) + H2O + ATP + L-glutamine zwitterion  (intracellular)
   Genes: AMES_5930
   KEGG R00573

43. hydrogen-carbonate:L-glutamine amido-ligase (ADP-forming, carbamate-phosphorylating), EC 6.3.5.5
   H2O + 2 ATP + L-glutamine zwitterion + bicarbonate ⇌ 2 H(+) + carbamoyl phosphate(2-) + 2 ADP + L-glutamate + phosphate  (intracellular)
   Genes: AMES_2721 or AMES_2724
   KEGG R00575

44. carbamoyl-phosphate:L-aspartate carbamoyltransferase, EC 2.1.3.2
   H(+) + N-carbamoyl-L-aspartate(2-) + phosphate ⇌ carbamoyl phosphate(2-) + L-aspartate(1-)  (intracellular)
   Genes: AMES_2718
   KEGG R01397

45. (S)-dihydroorotate:fumarate oxidoreductase, EC 1.3.98.1
   orotate + succinate(2-) ⇌ (S)-dihydroorotate + fumarate(2-)  (intracellular)
   Genes: AMES_6187
   KEGG R01867

46. (S)-dihydroorotate amidohydrolase, EC 3.5.2.3
   H2O + (S)-dihydroorotate ⇌ H(+) + N-carbamoyl-L-aspartate(2-)  (intracellular)
   Genes: AMES_2719
   KEGG R01993

47. (S)-dihydroorotate:quinone oxidoreductase, EC 1.3.5.2
   orotate + a quinol ⇌ a quinone + (S)-dihydroorotate  (intracellular)
   Genes: AMES_6187
   KEGG R01868

48. (S)-dihydroorotate:NAD+ oxidoreductase, EC 1.3.1.14, 1.3.3.2, 1.3.99.11
   H(+) + NADH(2-) + orotate ⇌ (S)-dihydroorotate + NAD(+)  (intracellular)
   Genes: AMES_6187
   KEGG R01869

49. 5,6-Dihydrouracil amidohydrolase, EC 3.5.2.2
   H2O + 5,6-dihydrouracil ⇌ H(+) + N-carbamoyl-beta-alaninate  (intracellular)
   Genes: AMES_6546
   KEGG R02269

50. ATP:CDP phosphotransferase, EC 2.7.4.3, 2.7.4.6
   H(+) + CDP + ATP ⇌ CTP(3-) + ADP  (intracellular)
   Genes: AMES_6615
   KEGG R00570

51. ATP:CMP phosphotransferase, EC 2.7.4.14, 2.7.4.25, 2.7.4.3
   CDP + ADP ⇌ ATP + CMP  (intracellular)
   Genes: AMES_5915
   KEGG R00512

52. Cytidine-5'-monophosphate phosphohydrolase, EC 3.1.3.1, 3.1.3.2, 3.1.3.5
   H2O + CMP ⇌ cytidine + phosphate  (intracellular)
   Genes: AMES_3407 or AMES_7700 or AMES_9053
   KEGG R00511

53. 5,6-Dihydrothymine amidohydrolase, EC 3.5.2.2
   H2O + 5,6-dihydrothymine ⇌ H(+) + 3-ureido-isobutyrate  (intracellular)
   Genes: AMES_6546
   KEGG R03055

Genes: AMES_2367, AMES_2849, AMES_2850, AMES_8364, AMES_1960, AMES_5915, AMES_6214, AMES_2721, AMES_2724, AMES_2718, AMES_2719, AMES_6187, AMES_5566, AMES_9012, AMES_6227, AMES_0654, AMES_0655, AMES_0706, AMES_2728, AMES_6615, AMES_6651, AMES_9043, AMES_5930, AMES_0882, AMES_2717, AMES_3407, AMES_7700, AMES_9053, AMES_6546, AMES_0857, AMES_1982, AMES_1462, AMES_7940, AMES_9214, AMES_0002, AMES_0169, AMES_2134, AMES_2183, AMES_6050, AMES_6587, AMES_6876, AMES_8654, AMES_8702, AMES_8783, AMES_2579, AMES_7585, AMES_8088, AMES_7880, AMES_8655, AMES_4668, AMES_0905, AMES_0858, AMES_4059, AMES_2725, AMES_6795, AMES_5265, AMES_2546

Subsystem: Pyrimidine metabolism